# Quorum sensing - Rhodococcus sp. JVH1
KEGG pathway rhoj02024
Organism: Rhodococcus sp. JVH1 (Prokaryotes > Bacteria > Actinomycetota > Rhodococcus)
The steps and any description are KEGG's general ones. This genome's genes are matched to them by orthology.
Only part of this genome's gene assignments is listed here.
Class: Cellular Processes > Cellular community - prokaryotes

Quorum sensing (QS) is a regulatory system that allows bacteria to share information about cell density and adjust gene expression accordingly. All QS bacteria produce and release chemical signal molecules called autoinducers (AIs) that increase in concentration as a function of cell density. The most commonly studied AIs belong to one of the following three categories: acylated homoserine lactones, also referred to as AI-1, used by Gram-negative bacteria; peptide signals, used by Gram-positive bacteria; and AI-2, used by both Gram-negative and Gram-positive bacteria. QS can be divided into at least 4 steps: production of AIs by the bacterial cell; release of AIs, either actively or passively, into the surrounding environment; recognition of AIs by specific receptors; and leading to changes in gene regulation once they exceed a threshold concentration. The processes controlled by QS include virulence, competence, conjugation, antibiotic production, motility, sporulation, and biofilm formation.

[Genes]
  JVH1_24800: phospholipase C [K01114; EC 3.1.4.3]
  ribA (JVH1_16635): GTP cyclohydrolase II [K01497; EC 3.5.4.25]
  ribA (JVH1_28970): GTP cyclohydrolase II [K01497; EC 3.5.4.25]
  JVH1_06250: glutamate decarboxylase [K01580; EC 4.1.1.15]
  JVH1_32655: anthranilate synthase component I [K01657; EC 4.1.3.27]
  JVH1_23610: AMP-binding protein [K01897; EC 6.2.1.3]
  JVH1_29685: class I adenylate-forming enzyme family protein [K01897; EC 6.2.1.3]
  JVH1_38850: long-chain fatty acid--CoA ligase [K01897; EC 6.2.1.3]
  JVH1_11855: ABC transporter ATP-binding protein [K01996]
  JVH1_11840: ABC transporter substrate-binding protein [K01999]
  secA (JVH1_04660): preprotein translocase subunit SecA [K03070; EC 7.4.2.8]
  secE (JVH1_27380): preprotein translocase subunit SecE [K03073]
  secG (JVH1_00585): preprotein translocase subunit SecG [K03075]
  secY (JVH1_05565): preprotein translocase subunit SecY [K03076]
  ffh (JVH1_03625): signal recognition particle subunit SRP54 [K03106; EC 3.6.5.4]
  ftsY (JVH1_03645): fused signal recognition particle receptor [K03110]
  yajC (JVH1_01500): preprotein translocase subunit YajC [K03210]
  yidC (JVH1_18310): YidC/Oxa1 family membrane protein insertase [K03217]
  JVH1_37765: response regulator [K07667]
  JVH1_14755: oligopeptide transport system ATP-binding protein [K10823]
  JVH1_14835: CRP/FNR family transcriptional regulator, cyclic AMP receptor protein [K10914]
  ribD (JVH1_00645): diaminohydroxyphosphoribosylaminopyrimidine deaminase / 5-amino-6-(5-phosphoribosylamino)uracil reductase [K11752; EC 3.5.4.26, 1.1.1.193]
  JVH1_14770: oligopeptide transport system substrate-binding protein [K15580]
  JVH1_14765: oligopeptide transport system permease protein [K15581]
  JVH1_14760: oligopeptide transport system permease protein [K15582]
  JVH1_28395: glutamate:GABA antiporter [K20265]
